Alanine and Aspartate Metabolism in an organism or community that the file does not name
Subsystem of SRR9274708.asm1 (Gibbons-Lab/2021_microbiome_course_data), a genome-scale metabolic model of an organism or community that the file does not name. It holds 7 reactions and 12 genes.
The model file names no subsystems; reactions are grouped by the subsystem or pathway that their identifiers have in BiGG, VMH, KEGG or MetaCyc, so a group may be only a fragment of its pathway.

1. Alanine racemase (ALAR), EC 5.1.1.1
   L-Alanine <-> D-Alanine  (cytosol)
   Genes: k141_33_3 or k141_58_27

2. L-alanine transaminase (ALATA_L), EC 2.6.1.2
   2-Oxoglutarate + L-Alanine <-> L-Glutamate + Pyruvate  (cytosol)
   Genes: k141_17_77 or k141_23_12 or k141_34_5 or k141_59_79

3. Aspartate transaminase (ASPTA), EC 2.6.1.1
   2-Oxoglutarate + L-Aspartate <-> L-Glutamate + Oxaloacetate  (cytosol)
   Genes: k141_17_172 or k141_17_77 or k141_34_5 or k141_47_41 or k141_59_79

4. L-asparaginase (ASNN), EC 3.5.1.1, 3.5.1.38, 3.5.5.4
   L-Asparagine + H2O -> L-Aspartate + Ammonium  (cytosol)
   Genes: k141_53_12 or k141_58_35

5. Asparagine synthase (glutamine-hydrolysing) (ASNS1), EC 6.3.5.4
   L-Aspartate + ATP + L-Glutamine + H2O -> AMP + L-Asparagine + L-Glutamate + H+ + Diphosphate  (cytosol)
   Genes: k141_53_12

6. L-aspartate oxidase (ASPO1), EC 1.4.3.16, 1.4.3.2
   L-Aspartate + H2O + O2 -> Hydrogen peroxide + Ammonium + Oxaloacetate  (cytosol)
   Genes: k141_4_95

7. L-aspartase (ASPT), EC 4.3.1.1
   L-Aspartate -> Fumarate + Ammonium  (cytosol)
   Genes: k141_33_148